Path2Models BMID000000140928: Taurine and hypotaurine metabolism
Organism: Prochlorococcus marinus (strain NATL2A)
2 reactions and 2 genes.
The model assigns no subsystems; reactions are grouped by the KEGG pathway of their KEGG reaction, so a group may be only a fragment of its pathway. Arrows are two-way because the pipeline did not curate directions.

1. L-glutamate:NAD+ oxidoreductase (deaminating), EC 1.4.1.2, 1.4.1.3, 1.4.1.4
   H2O + NAD(+) + L-glutamate ⇌ H(+) + NADH(2-) + NH4(+) + 2-oxoglutarate  (intracellular)
   Genes: PMN2A_0106

2. L-Alanine:NAD+ oxidoreductase (deaminating), EC 1.4.1.1
   H2O + L-alanine zwitterion + NAD(+) ⇌ H(+) + NADH(2-) + NH4(+) + pyruvate  (intracellular)
   Genes: PMN2A_0142

Genes: PMN2A_0106, PMN2A_0142